Pyruvate metabolism in Megamonas hypermegale ART12/1
Subsystem of 657316.3 (emmamglass/PATHGENN), a genome-scale metabolic model of Megamonas hypermegale ART12/1. It holds 8 reactions and 16 genes.
The model file names no subsystems; reactions are grouped by the subsystem or pathway that their identifiers have in BiGG, VMH, KEGG or MetaCyc, so a group may be only a fragment of its pathway.
Identifiers like carc:NY10_1788 are KEGG genes, often of other species, which seem to stand in for this genome's matching genes.

reaction | equation | compartment | EC | gene rule | PMID
Glyoxalase Ii | (R)-S-Lactoylglutathione + H2O ⇌ GSH + D-Lactate + H+ | cytosol | 3.1.2.6 | carc:NY10_1788 or gsa:FOC50_02385 or mhg:MHY_08320 or ppn:Palpr_0624 or elim:B2M23_04670 | -
(R)-S-Lactoylglutathione methylglyoxal-lyase (isomerizing) | (R)-S-Lactoylglutathione ⇌ 2-Oxopropanal + GSH | cytosol | 4.4.1.5 | mmed:Mame_04769 or mfun:GXM21_12085 | -
D-Lactate Dehydrogenase | NAD + D-Lactate ⇌ NADH + Pyruvate + H+ | cytosol | 1.1.1.28 | ebm:SG0102_13240 | -
Pyruvate Formate Lyase | Pyruvate + CoA ⇌ Acetyl-CoA + Formate | cytosol | 2.3.1.54 | mfun:GXM21_03035 or mhg:MHY_14220 or mfun:GXM21_04355 | -
Acetyl-CoA hydrolase | H2O + Acetyl-CoA → CoA + Acetate + H+ | cytosol | 3.1.2.1 | aex:Astex_0115 | -
NTP:pyruvate O2-phosphotransferase | NTP + Pyruvate ⇌ NDP + Phosphoenolpyruvate + H+ | cytosol | 2.7.1.40 | mhg:MHY_27530 | -
Acylphosphatase | Acetylphosphate + H2O → Phosphate + Acetate + H+ | cytosol | 3.6.1.7 | mhg:MHY_09880 or pecq:AD017_30410 | -
Oxaloacetate Carboxy-Lyase (Pyruvate-Forming) | Oxaloacetate + H+ → CO2 + Pyruvate | cytosol | 1.1.1.38, 1.1.1.40, 4.1.1.112 | mhg:MHY_24950 | -

Genes: mfun:GXM21_03035, mhg:MHY_14220, mfun:GXM21_04355, carc:NY10_1788, gsa:FOC50_02385, mhg:MHY_08320, ppn:Palpr_0624, elim:B2M23_04670, mmed:Mame_04769, mfun:GXM21_12085, mhg:MHY_09880, pecq:AD017_30410, mhg:MHY_27530, mhg:MHY_24950, aex:Astex_0115, ebm:SG0102_13240